2,5-xylenol and 3,5-xylenol degradation in Enterococcus faecalis
Subsystem of KB1 (AGStecher/OMM12-Resource), a genome-scale metabolic model of Enterococcus faecalis. It holds 5 reactions and 2 genes.

1. Phenylethylalcohol:NAD+ oxidoreductase, EC 1.1.1.1
   NAD + 2-phenylethanol <=> H+ + NADH + alpha-Tolualdehyde  (cytosol)
   Genes: QQR11613_1

2. 4-Hydroxyphenylethanol:NAD+ oxidoreductase, EC 1.1.1.1
   NAD + Tyrosol <=> H+ + NADH + 4-Hydroxyphenylacetaldehyde  (cytosol)
   Genes: QQR11613_1

3. p-Methylbenzaldehyde:NADP+ oxidoreductase, EC 1.2.1.28
   H2O + NADP + p-Tolualdehyde <=> 2 H+ + NADPH + Toluate  (cytosol)
   Genes: QQR12626_1

4. rxn03934, EC 1.2.1.28
   H2O + NADP + o-Tolualdehyde <=> 2 H+ + NADPH + o-Toluate  (cytosol)
   Genes: QQR12626_1

5. rxn03935, EC 1.2.1.28
   H2O + NADP + m-Tolualdehyde <=> 2 H+ + NADPH + m-toluate  (cytosol)
   Genes: QQR12626_1

Genes: QQR11613_1, QQR12626_1